BF (cumbof/muODE): ursodeoxycholate biosynthesis (bacteria)
Organism: an organism or community that the file does not name
4 reactions and 1 gene.

1. 3alpha,7alpha,12alpha-Trihydroxy-5beta-cholanate:NAD+ 7-oxidoreductase (rxn02012_c0), EC 1.1.1.159
   NAD + Cholate -> H+ + NADH + 3alpha,12alpha-Dihydroxy-7-oxo-5beta-cholanate  (cytosol)
   Genes: CR626927_1_3258
   KEGG R02792; MetaNetX MNXR107726

2. chenodeoxycholate dehydrogenase chenodeoxycholate dehydrogenase (rxn42818_c0), EC 1.1.1.159
   NAD + Chenodiol -> H+ + NADH + (3alpha,5beta)-3-hydroxy-7-oxocholan-24-oate  (cytosol)
   Genes: CR626927_1_3258

3. 7-alpha hydroxysteroid dehydrogenase, NAD+ dependent, cholate specific (rxn90068_c0), EC 1.1.1.159
   NAD [cytosol] + Cholate [extracellular space] -> H+ [cytosol] + NADH [cytosol] + 3alpha,12alpha-Dihydroxy-7-oxo-5beta-cholanate [extracellular space]
   Genes: CR626927_1_3258

4. 7-alpha hydroxysteroid dehydrogenase, NAD+ dependent (rxn90077_c0), EC 1.1.1.159
   NAD [cytosol] + Chenodiol [extracellular space] -> H+ [cytosol] + NADH [cytosol] + (3alpha,5beta)-3-hydroxy-7-oxocholan-24-oate [extracellular space]
   Genes: CR626927_1_3258